AGORA 1.03 Streptococcus uberis 0140J: Valine, leucine, and isoleucine metabolism
Organism: Streptococcus uberis 0140J
12 reactions and 10 genes.

reaction | equation | compartment | EC | gene rule | PMID
HIBD: 3 hydroxyisobutyrate dehydrogenase | 3-hydroxy-2-methylpropanoate + NAD+ → 2-methyl-3-oxopropanoate + H+ + NADH | cytosol | - | g.405.peg.327 or g.405.peg.123 or g.405.peg.727 | -
ILETA: Isoleucine Transaminase | 2-Oxoglutarate + L-isoleucine ⇌ 3-methyl-2-oxopentanoate + L-glutamate(1-) | cytosol | 2.6.1.42 | 218495.3.peg.915 | -
OIVD3: 2-oxoisovalerate dehydrogenase (acylating; 3-methyl-2-oxopentanoate) | 3-methyl-2-oxopentanoate + CoA + NAD+ → 2-methylbutanoyl-CoA(4-) + CO2 + NADH | cytosol | 1.2.1, 1.2.1.25 | unknown gene | -
LEUTA: Leucine Transaminase | 2-Oxoglutarate + L-leucine ⇌ 4-methyl-2-oxopentanoate + L-glutamate(1-) | cytosol | 2.6.1.42, 2.6.1.6, 2.6.1.67 | 218495.5.peg.978 | -
OIVD1r: 2-oxoisovalerate dehydrogenase (acylating; 4-methyl-2-oxopentaoate) | 4-methyl-2-oxopentanoate + CoA + NAD+ ⇌ CO2 + Isovaleryl-CoA + NADH | cytosol | 1.2.1, 1.2.1.25 | unknown gene | -
VALTA: Valine Transaminase | 2-Oxoglutarate + L-valine ⇌ 3-methyl-2-oxobutanoate + L-glutamate(1-) | cytosol | 2.6.1.42, 2.6.1.6 | 218495.3.peg.915 | -
OIVD2: 2-oxoisovalerate dehydrogenase (acylating; 3-methyl-2-oxobutanoate) | 3-methyl-2-oxobutanoate + CoA + NAD+ → CO2 + isobutyryl-CoA(4-) + NADH | cytosol | 1.2.1.25 | - | -
MACCOAT: 2-Methylacetyl-CoA thiolase | 2-methylacetoacetyl-CoA(4-) + CoA → Acetyl-CoA + Propanoyl-CoA | cytosol | 2.3.1.16, 2.3.1.9 | g.405.peg.751 or g.405.peg.502 | -
OCOAT1r: 3-oxoacid CoA-transferase (Succinyl-CoA: acetoacetate) | acetoacetate + Succinyl-CoA ⇌ Acetoacetyl-CoA + Succinate | cytosol | - | g.405.peg.626 and g.405.peg.945 | -
ACHBPL: (S)-2-Aceto-2-hydroxybutanoate pyruvate-lyase (carboxylating) | 2-Oxobutanoate + Hydroxy ethyl Thiamin diphosphate ⇌ (S)-2-Aceto-2-hydroxybutanoate + Thiamine diphosphate | cytosol | - | 218495.3.peg.1014 | -
ACLS_a: pyruvatethiamin diphosphate acetaldehydetransferase | H+ + pyruvate + Thiamine diphosphate → CO2 + Hydroxy ethyl Thiamin diphosphate | cytosol | - | 218495.3.peg.1014 | -
ACLS_b: 2-Acetolactate pyruvate-lyase (carboxylating) | (S)-2-Acetolactate + Thiamine diphosphate ⇌ Hydroxy ethyl Thiamin diphosphate + pyruvate | cytosol | 2.2.1.6 | 218495.3.peg.1014 | -

Genes: 218495.3.peg.1014, g.405.peg.327, g.405.peg.123, g.405.peg.727, 218495.3.peg.915, 218495.5.peg.978, g.405.peg.751, g.405.peg.502, g.405.peg.626, g.405.peg.945